Cardiolipin Biosynthesis CL(15:0/15:1(9Z)/16:1(11Z)/18:0) (SMP0010797, PW011655)

Organism: Saccharomyces cerevisiae
Category: Metabolite Pathway / Metabolic

Summary:
The biosynthesis of cardiolipin (CL) begins in the endoplasmic reticulum. Glycerone phosphate interacts with an NADPH resulting in the release of NADP and glycerol 3-phosphate. Glycerol 3-phosphate reacts with glycerol-3-phosphate O-acyltransferase resulting in the release of 1-acyl-sn-glycerol 3-phosphate (lysophosphatidic acid or LysoPA). The resulting compound reacts with an acyl-CoA via lysophosphatidate acyltransferase, resulting in the release of a phosphatidic acid (PA or 1,2-diacyl-sn-glycerol 3-phosphate). Phosphatidic acid is transported to the mitochondrial outer membrane. Once in, it gets transported into the mitochondrial inner membrane. The phosphatidic acid reacts with cytidine triphosphate through a phosphatidate cytidyltransferase resulting in the release of a CDP-diacylglycerol (CDP-DG). The resulting compound reacts with a glycerol 3-phosphate through a CDP-diacylglycerol-glycerol-3-phosphate 3-phosphatidyltransferase resulting in the release of cytidine monophosphate and phosphatidylglycerophosphate (PGP). PGP reacts with phosphatidylglycerophosphatase GEP4 resulting in the release of phosphatidylglycerol (PG). PG reacts with a CDP-DG through a cardiolipin synthase resulting in the release of CL and cytidine monophosphate. Cardiolipin remodelling begins with the removal of an acyl chain to form 1-monolysocardiolipin (1-MLCL) via the lipase Cld1p. This is followed by the enzyme Taz1p transferring an acyl chain from a phospholipid (e.g. phosphatidylcholine) to reform cardiolipin.

Reactions and transport:
1. Hydrogen Ion + Glycerone phosphate + NADPH => NADP + Glycerol 3-phosphate
2. (2E)-Hexadecenoyl-CoA + Glycerol 3-phosphate => Coenzyme A + 1-palmitoylglycerol 3-phosphate; enzyme: Glycerol-3-phosphate O-acyltransferase (GPT2, SCT1)
3. Palmityl-CoA + 1-palmitoylglycerol 3-phosphate => Coenzyme A + PA(15:0/15:1(9Z)); enzyme: oleoyl-CoA: lysophosphatidate acyltransferase (LOA1, ALE1, TGL4, SLC1, TGL5)
4. Transport: PA(15:0/15:1(9Z)) [Mitochondrial Outer Membrane] => PA(15:0/15:1(9Z)) [Inner Membrane]; transporter: Ups1/Mdm35p heterodimer (UPS1, MDM35)
5. Transport: PA(15:0/15:1(9Z)) [Endoplasmic Reticulum] => PA(15:0/15:1(9Z)) [Mitochondrial Outer Membrane]; transporter: ERMES COMPLEX (MMM1, MDM12, MDM10, MDM34)
6. PA(15:0/15:1(9Z)) + Cytidine triphosphate + Hydrogen Ion => CDP-DG(15:0/15:1(9Z)) + Pyrophosphate; enzyme: Phosphatidate cytidylyltransferase (CDS1, TAM41); EC 2.7.7.41
7. CDP-DG(15:0/15:1(9Z)) + Glycerol 3-phosphate => PGP(15:0/15:1(9Z)) + Cytidine monophosphate + Hydrogen Ion; enzyme: CDP-diacylglycerol--glycerol-3-phosphate 3-phosphatidyltransferase (PGS1); EC 2.7.8.5
8. PGP(15:0/15:1(9Z)) + Water => PG(15:0/15:1(9Z)) + Phosphate; enzyme: Phosphatidylglycerophosphatase GEP4, mitochondrial (GEP4); EC 3.1.3.27
9. PG(15:0/15:1(9Z)) + CDP-DG(16:1(11Z)/18:0) => Cytidine monophosphate + CL(15:0/15:1(9Z)/16:1(11Z)/18:0) + Hydrogen Ion; enzyme: Cardiolipin synthase (CMP-forming) (CRD1); EC 2.7.8.41
10. CL(15:0/15:1(9Z)/16:1(11Z)/18:0) => CL(15:0/15:1(9Z)/16:1(11Z)/18:0) (the change is not specified)
11. CL(15:0/15:1(9Z)/16:1(11Z)/18:0) => 1-MLCL(0:0/16:0/16:0/16:0); enzyme: lipase Cldp1 (CENPK1137D_3078)
12. 1-MLCL(0:0/16:0/16:0/16:0) => 2-MLCL(16:0/16:0/16:0/0:0)
13. 2-MLCL(16:0/16:0/16:0/0:0) => 2-MLCL(16:0/16:0/16:0/0:0) (the change is not specified)
14. 2-MLCL(16:0/16:0/16:0/0:0) => CL(15:0/15:1(9Z)/16:1(11Z)/18:0); enzyme: transacylase Taz1p (CENPK1137D_1833)

Proteins:
Glycerol-3-phosphate O-acyltransferase 2 (GPT2, P36148); Glycerol-3-phosphate O-acyltransferase 1 (SCT1, P32784); acyl-CoA:lyso-phospholipid acyltransferase (ALE1, Q08548); Probable 1-acyl-sn-glycerol-3-phosphate acyltransferase (SLC1, P33333); Lipase 4 (TGL4, P36165); Lysophosphatidic acid:oleoyl-CoA acyltransferase 1 (LOA1, Q06508); Lipase 5 (TGL5, Q12043); CDP-diacylglycerol--glycerol-3-phosphate 3-phosphatidyltransferase (PGS1, P25578); Phosphatidate cytidylyltransferase, mitochondrial (TAM41, P53230); Phosphatidylglycerophosphatase GEP4, mitochondrial (GEP4, P38812); Protein UPS1, mitochondrial (UPS1, Q05776); Mitochondrial distribution and morphology protein 34 (MDM34, P53083); Phosphatidate cytidylyltransferase (CDS1, P38221); Mitochondrial distribution and morphology protein 35 (MDM35, O60200); Maintenance of mitochondrial morphology protein 1 (MMM1, P41800); Mitochondrial distribution and morphology protein 10 (MDM10, P18409); Mitochondrial distribution and morphology protein 12 (MDM12, Q92328); Cardiolipin synthase (CMP-forming) (CRD1, Q07560); lipase Cldp1 (CENPK1137D_3078, N1P9W4); transacylase Taz1p (CENPK1137D_1833, N1NWI7)

Metabolites:
(2E)-Hexadecenoyl-CoA; 1-MLCL(0:0/16:0/16:0/16:0); 1-palmitoylglycerol 3-phosphate; 2-MLCL(16:0/16:0/16:0/0:0); CDP-DG(15:0/15:1(9Z)); CDP-DG(16:1(11Z)/18:0); CL(15:0/15:1(9Z)/16:1(11Z)/18:0); Coenzyme A; Cytidine monophosphate; Cytidine triphosphate; Glycerol 3-phosphate; Glycerone phosphate; Hydrogen Ion; NADP; NADPH; PA(15:0/15:1(9Z)); PG(15:0/15:1(9Z)); PGP(15:0/15:1(9Z)); Palmityl-CoA; Phosphate; Pyrophosphate; Water

References:
PMID 8196651, PMID 7961476, PMID 15210723, PMID 7476212, PMID 8789261, PMID 9169874, PMID 11544256, PMID 8196765, PMID 24374639, PMID 7608137, PMID 1332308, PMID 8972579, PMID 8203164